One subsystem of AGORA2 Escherichia coli C639 08, a genome-scale metabolic model of Escherichia coli C639 08, version 2.01: 16 reactions and 21 genes.

reaction | equation | compartment | EC | gene rule | PMID
ATP:2-deoxy-5-hydroxymethylcytidine-5-diphosphate phosphotransferase | 2-Deoxy-5-hydroxymethylcytidine-5-diphosphate + ATP <-> 2-Deoxy-5-hydroxymethylcytidine-5-triphosphate + ADP | cytosol | - | WP_000963841.1 | -
Cytosine Deaminase | cytosine + H2O + H+ -> Ammonium + uracil | cytosol | 3.5.4.1 | WP_001298549.1 or ECC63908_RS10085 | -
Pyrimidine-Nucleoside Phosphorylase (Uracil) | phosphate + Uridine <-> alpha-D-Ribose 1-phosphate + uracil | cytosol | 2.4.2.2, 2.4.2.3 | ECC63908_RS06315 or WP_000045180.1 | -
dCTP aminohydrolase (dUMP-forming) | dCTP + 2 H2O -> dUMP + Ammonium + Diphosphate | cytosol | - | WP_000553547.1 or ECC63908_RS08020 | -
5-Nucleotidase (dUMP) | dUMP + H2O -> Deoxyuridine + phosphate | cytosol | 3.1.3.5, 3.1.3.89 | (ECC63908_RS14060 or ECC63908_RS14045 or ECC63908_RS14050 or ECC63908_RS02265) or ECC63908_RS08335 | -
Dihydropyrimidinase (5, 6-Dihydrouracil) | 5,6-dihydrouracil + H2O -> N-carbamoyl-beta-alaninate + H+ | cytosol | 3.5.2.2 | ECC63908_RS04655 | -
Dihydropyrimidinase (Dihydrothymine) | 5,6-dihydrothymine + H2O -> 3-Ureidoisobutyrate + H+ | cytosol | 3.5.2.2 | ECC63908_RS04655 | -
DUTP Diphosphatase | dUTP + H2O -> dUMP + H+ + Diphosphate | cytosol | 3.6.1.-, 3.6.1.23, 3.6.1.9 | (ECC63908_RS03690 or WP_000976070.1) or (WP_000892317.1 or WP_001305111.1 or ECC63908_RS20075) | -
5-Methylcytosine aminohydrolase | 5-Methylcytosine + H2O + H+ -> Ammonium + Thymine | cytosol | 3.5.4.1 | WP_001298549.1 or ECC63908_RS10085 | -
Thymidine Phosphorylase | phosphate + Thymidine <-> 2-Deoxy-D-ribose 1-phosphate + Thymine | cytosol | 2.4.2.2, 2.4.2.4 | WP_000477826.1 or ECC63908_RS00985 | -
5-Nucleotidase (UMP) | H2O + UMP -> phosphate + Uridine | cytosol | 3.1.3.5 | ECC63908_RS14050 or ECC63908_RS02265 or ECC63908_RS14060 or ECC63908_RS14045 | -
5-Nucleotidase (dCMP) | dCMP + H2O -> Deoxycytidine + phosphate | cytosol | 3.1.3.5, 3.1.3.89 | ECC63908_RS02265 or ECC63908_RS14050 or ECC63908_RS14045 or ECC63908_RS14060 | -
Deoxycytidine Deaminase | Deoxycytidine + H2O + H+ -> Deoxyuridine + Ammonium | cytosol | 3.5.4.5 | (WP_000553547.1 or ECC63908_RS08020) or ECC63908_RS17840 | -
5-Nucleotidase (CMP) | CMP + H2O -> Cytidine + phosphate | cytosol | 3.1.3.5, 3.1.3.91 | ECC63908_RS14045 or ECC63908_RS14060 or ECC63908_RS14050 or ECC63908_RS02265 | -
Cytidine Deaminase | Cytidine + H2O + H+ -> Ammonium + Uridine | cytosol | 3.5.4.5 | (ECC63908_RS08020 or WP_000553547.1) or ECC63908_RS17840 | -
5-Nucleotidase (dTMP) | dTMP + H2O -> phosphate + Thymidine | cytosol | 3.1.3.35, 3.1.3.5, 3.1.3.89 | ECC63908_RS02265 or ECC63908_RS14050 or ECC63908_RS14060 or ECC63908_RS14045 | -

Genes: WP_000963841.1, WP_001298549.1, ECC63908_RS10085, ECC63908_RS08020, WP_000553547.1, ECC63908_RS17840, ECC63908_RS04655, ECC63908_RS03690, WP_000976070.1, WP_000892317.1, WP_001305111.1, ECC63908_RS20075, ECC63908_RS14060, ECC63908_RS14045, ECC63908_RS14050, ECC63908_RS02265, ECC63908_RS08335, ECC63908_RS06315, WP_000045180.1, WP_000477826.1, ECC63908_RS00985

Subsystem: Pyrimidine catabolism